1806053.29 (emmamglass/Bacterial_Pathogens_GENRE_Database): Glycerophospholipid metabolism
Organism: Corynebacterium diphtheriae bv. mitis
12 reactions and 9 genes.
The model file names no subsystems; reactions are grouped by the subsystem or pathway that their identifiers have in BiGG, VMH, KEGG or MetaCyc, so a group may be only a fragment of its pathway.
Gene identifiers with a prefix, such as lst:LSS_02669, appear to be sequence matches in KEGG and can belong to other species.

- ps_BS + H+ <-> Phosphatidylethanolamine + CO2 in the cytosol. Phsophatidyl-L-serine carboxy-lyase (EC 4.1.1.65), encoded by lst:LSS_02669.
- H2O + Phosphatidylethanolamine <-> H+ + Aminoethanol + 1,2-diacyl-sn-glycerol 3-phosphate in the cytosol. Phosphatidylethanolamine phosphatidohydrolase (EC 3.1.4.4), encoded by jaj:EKL02_12380.
- CTP + 1,2-diacyl-sn-glycerol 3-phosphate <-> CDP-diacylglycerol + PPi in the cytosol. CTP:phosphatidate cytidyltransferase (EC 2.7.7.41), encoded by cdh:CDB402_1413.
- Glycerol-3-phosphate + CDP-diacylglycerol <-> Phosphatidylglycerophosphate + CMP + H+ in the cytosol. CDPdiacylglycerol:sn-glycerol-3-phosphate 3-phosphatidyltransferase (EC 2.7.8.5), encoded by cdi:DIP1458 or cdh:CDB402_1297.
- Lecithin + H2O <-> H+ + Choline + 1,2-diacyl-sn-glycerol 3-phosphate in the cytosol. Phosphatidylcholine phosphatidohydrolase (EC 3.1.4.4), encoded by jaj:EKL02_12380.
- Glycerophosphoethanolamine + H2O -> Aminoethanol + H+ + Glycerol-3-phosphate in the cytosol. Glycerophosphodiester phosphodiesterase (Glycerophosphoethanolamine) (EC 3.1.4.2, 3.1.4.46), encoded by cdi:DIP2254.
- FAD + Glycerol-3-phosphate <-> Glycerone-phosphate + FADH2 in the cytosol. RXN-6841 (EC 1.1.5.3, 1.1.99.5), encoded by cdz:CD31A_2263.
- NAD + Glycerol-3-phosphate <-> NADH + H+ + Glycerone-phosphate in the cytosol. 1.1.1.8-RXN (EC 1.1.1.94), encoded by cdi:DIP1130.
- NADP + Glycerol-3-phosphate <-> NADPH + H+ + Glycerone-phosphate in the cytosol. Glycerol-3-Phosphate Dehydrogenase (Nad(P)+)-(Nadp) (EC 1.1.1.94), encoded by cdi:DIP1130.
- CTP + Glycerol-3-phosphate <-> CDPglycerol + PPi in the cytosol. CTP:sn-glycerol-3-phosphate cytidylyltransferase (EC 2.7.7.39), no gene assigned.
- Glycerophosphocholine + H2O -> H+ + Glycerol-3-phosphate + Choline in the cytosol. Sn-Glycero-3-Phosphocholine Glycerophosphohydrolase (EC 3.1.4.2, 3.1.4.46), encoded by cdi:DIP2254.
- 2 Phosphatidylglycerol <-> Cardiolipin + Glycerol in the cytosol. cardiolipin synthase (EC 2.7.8.-), encoded by cde:CDHC02_1950.